Glyoxylate and dicarboxylate metabolism in Bacillus thuringiensis subsp. konkukian (strain 97-27)
Subsystem of Path2Models BMID000000141862, a genome-scale metabolic model of Bacillus thuringiensis subsp. konkukian (strain 97-27). It holds 27 reactions and 55 genes.
The model assigns no subsystems; reactions are grouped by the KEGG pathway of their KEGG reaction, so a group may be only a fragment of its pathway. Arrows are two-way because the pipeline did not curate directions.

1. isocitrate hydro-lyase (cis-aconitate-forming) (MNXR30609_i), EC 4.2.1.3
   H2O + cis-aconitate(3-) <=> isocitrate(3-)  (intracellular)
   Genes: BT9727_3370
   KEGG R01900

2. isocitrate glyoxylate-lyase (succinate-forming) (MNXR31733_i), EC 4.1.3.1
   isocitrate(3-) <=> succinate(2-) + glyoxylate  (intracellular)
   Genes: BT9727_1027
   KEGG R00479

3. acetyl-CoA:glyoxylate C-acetyltransferase (thioester-hydrolysing, carboxymethyl-forming) (MNXR3388_i), EC 2.3.3.9, 4.1.3.2
   H2O + acetyl-CoA(4-) + glyoxylate <=> H(+) + CoA + (S)-malate  (intracellular)
   Genes: BT9727_1026 or MetaCyc_GJID_1117_MONOMER
   KEGG R00472

4. (S)-malate:NAD+ oxidoreductase (MNXR3464_i), EC 1.1.1.299, 1.1.1.37, 1.1.1.38
   H(+) + NADH(2-) + oxaloacetate <=> NAD(+) + (S)-malate  (intracellular)
   Genes: BT9727_4321 or MetaCyc_GJID_4392_MONOMER or MetaCyc_GJID_4403_MONOMER
   KEGG R00342

5. Formate:NAD+ oxidoreductase (MNXR2200_i), EC 1.2.1.2
   formate + NAD(+) <=> NADH(2-) + CO(2)  (intracellular)
   Genes: BT9727_0499 or BT9727_3331 or MetaCyc_GJID_575_MONOMER or MetaCyc_GJID_576_MONOMER or MetaCyc_GJID_3407_MONOMER or MetaCyc_GJID_3546_MONOMER
   KEGG R00519

6. glycine synthase (MNXR2758_i), EC 1.4.4.2, 1.8.1.4, 2.1.2.10
   glycine + (6S)-5,6,7,8-tetrahydrofolate + NAD(+) <=> NADH(2-) + CO(2) + NH4(+) + (6R)-5,10-methylenetetrahydrofolate  (intracellular)
   Genes: BT9727_4700 or BT9727_3971
   KEGG R01221

7. 5,10-Methylenetetrahydrofolate:glycine hydroxymethyltransferase (MNXR2619_i), EC 2.1.2.1
   (6R)-5,10-methylenetetrahydrofolate + H2O + glycine <=> L-serine + (6S)-5,6,7,8-tetrahydrofolate  (intracellular)
   Genes: BT9727_4998 or BT9727_3971 or MetaCyc_GJID_5089_MONOMER
   KEGG R00945

8. L-Serine:glyoxylate aminotransferase (MNXR5465_i), EC 2.6.1.45
   L-serine + glyoxylate <=> glycine + 3-hydroxypyruvate  (intracellular)
   Genes: BT9727_4998
   KEGG R00588

9. 10-Formyltetrahydrofolate amidohydrolase (MNXR2317_i), EC 3.5.1.10
   H2O + 10-formyltetrahydrofolate(2-) <=> H(+) + formate + (6S)-5,6,7,8-tetrahydrofolate  (intracellular)
   KEGG R00944

10. N-Formyl-L-kynurenine amidohydrolase (MNXR2258_i), EC 3.5.1.9
   H(+) + L-kynurenine zwitterion + formate <=> N-formyl-L-kynurenine zwitterion + H2O  (intracellular)
   Genes: BT9727_2522
   KEGG R01959

11. Formamide amidohydrolase (MNXR2273_i), EC 3.5.1.49
   formamide + H2O <=> NH4(+) + formate  (intracellular)
   Genes: BT9727_3682 or MetaCyc_GJID_3755_MONOMER
   KEGG R00524

12. L-Glutamate:ammonia ligase (ADP-forming) (MNXR32767_i), EC 6.3.1.2
   H(+) + L-glutamine zwitterion + ADP + phosphate <=> NH4(+) + ATP + L-glutamate  (intracellular)
   Genes: BT9727_3449 or BT9727_0414 or BT9727_2907 or MetaCyc_GJID_3524_MONOMER
   KEGG R00253

13. L-glutamate:ferredoxin oxidoreductase (transaminating) (MNXR35431_i), EC 1.4.7.1
   2 H(+) + 2 reduced ferredoxin + 2-oxoglutarate + L-glutamine zwitterion <=> 2 oxidized ferredoxin + 2 L-glutamate  (intracellular)
   Genes: BT9727_3397 or MetaCyc_GJID_3473_MONOMER
   KEGG R00021

14. Glycolate:NAD+ oxidoreductase (MNXR2759_i), EC 1.1.1.26, 1.1.1.29, 1.1.1.79
   H(+) + NADH(2-) + glyoxylate <=> glycolate + NAD(+)  (intracellular)
   Genes: BT9727_1187 or BT9727_1188
   KEGG R00717

15. Glycolate:oxygen 2-oxidoreductase (MNXR2764_i), EC 1.1.3.-, 1.1.3.15
   hydrogen peroxide + glyoxylate <=> glycolate + dioxygen  (intracellular)
   Genes: BT9727_1187 or BT9727_1188
   KEGG R00475

16. 2-Phosphoglycolate phosphohydrolase (MNXR4193_i), EC 3.1.3.18
   H2O + 2-phosphonatoglycolate(3-) <=> glycolate + phosphate  (intracellular)
   Genes: BT9727_0292 or BT9727_2004 or BT9727_2015 or MetaCyc_GJID_2087_MONOMER or MetaCyc_GJID_2098_MONOMER
   KEGG R01334

17. glycolate:NADP+ oxidoreductase (MNXR2760_i), EC 1.1.1.26, 1.1.1.79
   H(+) + NADPH + glyoxylate <=> glycolate + NADP(+)  (intracellular)
   Genes: BT9727_1187 or BT9727_1188
   KEGG R00465

18. glycolate:acceptor 2-oxidoreductase (MNXR56637_i), EC 1.1.99.14
   AH2 + glyoxylate <=> glycolate + an oxidized electron acceptor  (intracellular)
   Genes: BT9727_1187 or BT9727_1188 or MetaCyc_GJID_3354_MONOMER
   KEGG R00476

19. (R)-3-Hydroxybutanoyl-CoA:NADP+ oxidoreductase (MNXR11014_i), EC 1.1.1.36
   H(+) + acetoacetyl-CoA(4-) + NADPH <=> (R)-3-hydroxybutanoyl-CoA(4-) + NADP(+)  (intracellular)
   Genes: BT9727_1207
   KEGG R01977

20. (3R)-3-Hydroxybutanoyl-CoA hydro-lyase (MNXR154_i), EC 1.1.1.36, 4.2.1.55
   H2O + crotonoyl-CoA(4-) <=> (R)-3-hydroxybutanoyl-CoA(4-)  (intracellular)
   Genes: MetaCyc_GJID_1292_MONOMER
   KEGG R03027

21. hydrogen-peroxide:hydrogen-peroxide oxidoreductase (MNXR1045_i), EC 1.11.1.21, 1.11.1.6
   2 H2O + dioxygen <=> 2 hydrogen peroxide  (intracellular)
   Genes: BT9727_0752 or BT9727_1057 or BT9727_2764 or BT9727_2914 or MetaCyc_GJID_848_MONOMER or MetaCyc_GJID_1147_MONOMER or MetaCyc_GJID_2842_MONOMER or MetaCyc_GJID_2960_MONOMER or MetaCyc_GJID_2992_MONOMER
   KEGG R00009

22. citrate hydro-lyase (cis-aconitate-forming) (MNXR443_i), EC 4.2.1.3, 4.2.1.4
   H2O + cis-aconitate(3-) <=> citrate  (intracellular)
   Genes: BT9727_3370 or MetaCyc_GJID_3446_MONOMER
   KEGG R01325

23. acetyl-CoA:oxaloacetate C-acetyltransferase (thioester-hydrolysing) (MNXR1298_i), EC 2.3.3.1, 2.3.3.3, 4.1.3.7
   H2O + acetyl-CoA(4-) + oxaloacetate <=> H(+) + CoA + citrate  (intracellular)
   Genes: BT9727_2125 or BT9727_4323 or MetaCyc_GJID_2206_MONOMER
   KEGG R00351

24. Acetyl-CoA:acetyl-CoA C-acetyltransferase (MNXR341_i), EC 2.3.1.16, 2.3.1.9
   CoA + acetoacetyl-CoA(4-) <=> 2 acetyl-CoA(4-)  (intracellular)
   Genes: BT9727_3379 or BT9727_3765 or BT9727_5028
   KEGG R00238

25. ATP:(R)-glycerate 3-phosphotransferase (MNXR2756_i), EC 2.7.1.31
   H(+) + 3-phospho-D-glycerate + ADP <=> D-glycerate + ATP  (intracellular)
   Genes: BT9727_0148 or MetaCyc_GJID_183_MONOMER
   KEGG R01514

26. Methylmalonyl-CoA epimerase (MNXR3601_i), EC 5.1.99.1
   (R)-methylmalonyl-CoA(5-) <=> (S)-methylmalonyl-CoA(5-)  (intracellular)
   Genes: BT9727_1752
   KEGG R02765

27. (2S)-ethylmalonyl-CoA epimerase (MNXR61288_i), EC 5.1.99.1
   (2S)-ethylmalonyl-CoA <=> (S)-ethylmalonyl-CoA  (intracellular)
   Genes: BT9727_1752
   KEGG R09979